One subsystem of SRR9206427.asm1 (Gibbons-Lab/2021_microbiome_course_data), a genome-scale metabolic model of an organism or community that the file does not name: 5 reactions and 5 genes.
The model file names no subsystems; reactions are grouped by the subsystem or pathway that their identifiers have in BiGG, VMH, KEGG or MetaCyc, so a group may be only a fragment of its pathway.

1. Malic enzyme (NAD), EC 1.1.1.38, 1.1.1.39
   L-Malate + NAD+ → CO2 + NADH + Pyruvate  (cytosol)
   Genes: k141_177_91

2. Malic enzyme (NADP), EC 1.1.1.40
   L-Malate + NADP+ → CO2 + NADPH + Pyruvate  (cytosol)
   Genes: k141_177_91

3. Inorganic diphosphatase, EC 3.6.1.1
   H2O + Diphosphate → H+ + 2 Phosphate  (cytosol)
   Genes: k141_144_164 or k141_277_256 or k141_456_56

4. Inorganic triphosphatase, EC 3.6.1.25
   H2O + Inorganic triphosphate → H+ + Phosphate + Diphosphate  (cytosol)
   Genes: k141_144_164

5. Phosphoenolpyruvate carboxykinase, EC 4.1.1.49
   ATP + Oxaloacetate → ADP + CO2 + Phosphoenolpyruvate  (cytosol)
   Genes: k141_379_22

Genes: k141_177_91, k141_144_164, k141_277_256, k141_456_56, k141_379_22

Subsystem: Anaplerotic Reactions